phospholipid biosynthesis CL(16:0/15:0cyclo/16:0/19:0cycv8c) (PW001230)

Organism: Escherichia coli K-12 MG1655
Source: ECMDB

Reactions of these enzymes among the pathway's metabolites:
1. Dihydroxyacetone phosphate + Hydrogen Ion + NADPH => NADP + Glycerol 3-phosphate; enzyme: Glycerol-3-phosphate dehydrogenase [NAD(P)+] (gpsA)
2. DG(19:1(9Z)/18:1(9Z)/0:0) + Hydrogen Ion + Cytidine triphosphate => Pyrophosphate + CDP-DG(19:1(9Z)/18:1(9Z)); enzyme: Phosphatidate cytidylyltransferase (cdsA)
3. CDP-DG(19:1(9Z)/18:1(9Z)) + Glycerol 3-phosphate => Hydrogen Ion + Cytidine monophosphate + PGP(18:1(9Z)/18:1(9Z)); enzyme: CDP-diacylglycerol--glycerol-3-phosphate 3-phosphatidyltransferase (pgsA)
4. CDP-DG(19:1(9Z)/18:1(9Z)) + Glycerol 3-phosphate => PGP(16:0/16:0) + Cytidine monophosphate + Hydrogen Ion; enzyme: CDP-diacylglycerol--glycerol-3-phosphate 3-phosphatidyltransferase (pgsA)
5. PGP(16:0/16:0) + Water => PG(16:0/16:0) + Phosphate; enzyme: Phosphatidylglycerophosphatase A (pgpA), Phosphatidylglycerophosphatase B (pgpB)

Proteins:
1-acyl-sn-glycerol-3-phosphate acyltransferase (plsC, b3018, P26647); Acyl carrier protein (acpP, b1094, P0A6A8); CDP-diacylglycerol--glycerol-3-phosphate 3-phosphatidyltransferase (pgsA, b1912, P0ABF8); CDP-diacylglycerol--serine O-phosphatidyltransferase (pssA, b2585, P23830); Cardiolipin synthase C (clsC, b1046, P75919); Glycerol-3-phosphate acyltransferase (plsB, b4041, P0A7A7); Glycerol-3-phosphate dehydrogenase [NAD(P)+] (gpsA, b3608, P0A6S7); Phosphatidate cytidylyltransferase (cdsA, b0175, P0ABG1); Phosphatidylglycerophosphatase A (pgpA, b0418, P18200); Phosphatidylglycerophosphatase B (pgpB, b1278, P0A924); Phosphatidylserine decarboxylase proenzyme (psd, b4160, P0A8K1)

Metabolites:
CDP-DG(19:1(9Z)/18:1(9Z)); CL(16:0/15:0cyclo/16:0/19:0cycv8c); Carbon dioxide; Coenzyme A; Cytidine monophosphate; Cytidine triphosphate; DG(19:1(9Z)/18:1(9Z)/0:0); Dihydroxyacetone phosphate; Ethanolamine; Glycerol 3-phosphate; Hydrogen ion; L-Serine; LPA(18:1(9Z)/0:0); NADP; NADPH; Octadecenoyl-CoA (N-C18:1CoA); PE(15:0/19:iso); PG(16:0/16:0); PGP(16:0/16:0); PGP(18:1(9Z)/18:1(9Z)); PS(15:0/19:iso); PS(19:iso/18:1(9Z)); Phosphate; Pyrophosphate; Stearoyl-CoA; Water